One subsystem of Roseburia_inulinivorans (ChildrenGutMicrobialGEMs), a genome-scale metabolic model of Roseburia inulinivorans: 3 reactions.

1. L-Glutamate racemase, EC 5.1.1.3
   L-Glutamate <-> D-Glutamate  (cytosol)

2. UDP-N-acetylmuramoyl-L-alanine:D-glutamate ligase(ADP-forming), EC 6.3.2.9
   ATP + D-Glutamate + UDP-N-acetylmuramoyl-L-alanine -> H+ + ADP + Phosphate + UDP-N-acetylmuramoyl-L-alanyl-D-glutamate  (cytosol)

3. UDP-N-acetylmuramate:L-alanine ligase (ADP-forming), EC 6.3.2.8
   ATP + L-Alanine + UDP-MurNAc -> H+ + ADP + Phosphate + UDP-N-acetylmuramoyl-L-alanine  (cytosol)

Subsystem: D-Glutamine and D-glutamate metabolism